A KEGG organism pathway
Organism: Helicobacter pylori 83 (Prokaryotes > Bacteria > Campylobacterota > Helicobacter)
Projected from a reference pathway through KEGG orthologs, so not all of it need apply to this organism.

Reaction sequence 1:
Step 1: D-Fructose 6-phosphate + D-Glyceraldehyde 3-phosphate <=> D-Erythrose 4-phosphate + D-Xylulose 5-phosphate (R01067, EC 2.2.1.1). Catalysed by transketolase: tkt (HMPREF0462_0418).
Step 2: D-Erythrose 4-phosphate + D-Fructose 6-phosphate <=> Sedoheptulose 7-phosphate + D-Glyceraldehyde 3-phosphate. Sedoheptulose 7-phosphate + D-Glyceraldehyde 3-phosphate <=> D-Erythrose 4-phosphate + D-Fructose 6-phosphate (R08575, EC 2.2.1.2). Catalysed by transaldolase: tal (HMPREF0462_1478).
Step 3: Sedoheptulose 7-phosphate + D-Glyceraldehyde 3-phosphate <=> D-Ribose 5-phosphate + D-Xylulose 5-phosphate (R01641, EC 2.2.1.1). Catalysed by transketolase: tkt.
Step 4: D-Xylulose 5-phosphate <=> D-Ribulose 5-phosphate. D-Ribulose 5-phosphate <=> D-Xylulose 5-phosphate (R01529, EC 5.1.3.1). Catalysed by ribulose-phosphate 3-epimerase: rpe (HMPREF0462_1550).
Step 5: D-Ribulose 5-phosphate <=> D-Ribose 5-phosphate. D-Ribose 5-phosphate <=> D-Ribulose 5-phosphate (R01056, EC 5.3.1.6). Catalysed by ribose 5-phosphate isomerase B: rpiB (HMPREF0462_0842).

Reaction sequence 2:
Step 1: beta-D-Glucose 6-phosphate => D-Glucono-1,5-lactone 6-phosphate. beta-D-Glucose 6-phosphate + NADP+ <=> D-Glucono-1,5-lactone 6-phosphate + NADPH + H+ (R02736, EC 1.1.1.363, 1.1.1.49). Catalysed by glucose-6-phosphate 1-dehydrogenase: zwf (HMPREF0462_1113).
Step 2: D-Glucono-1,5-lactone 6-phosphate => 6-Phospho-D-gluconate. D-Glucono-1,5-lactone 6-phosphate + H2O <=> 6-Phospho-D-gluconate (R02035, EC 3.1.1.31). Catalysed by 6-phosphogluconolactonase: pgl (HMPREF0462_1114).
Step 3: 6-Phospho-D-gluconate => 2-Dehydro-3-deoxy-6-phospho-D-gluconate. 6-Phospho-D-gluconate <=> 2-Dehydro-3-deoxy-6-phospho-D-gluconate + H2O (R02036, EC 4.2.1.12). Catalysed by phosphogluconate dehydratase: edd (HMPREF0462_1112).
Step 4: 2-Dehydro-3-deoxy-6-phospho-D-gluconate <=> D-Glyceraldehyde 3-phosphate + Pyruvate (R05605, EC 4.1.2.14). Catalysed by 2-dehydro-3-deoxyphosphogluconate aldolase / (4S)-4-hydroxy-2-oxoglutarate aldolase: eda (HMPREF0462_1111).

Reaction sequence 3 (genes listed for only part of it):
Step 1: beta-D-Glucose 6-phosphate => D-Glucono-1,5-lactone 6-phosphate. Reaction R02736 (zwf), as in step 1 of reaction sequence 2. Alternatively: beta-D-Glucose 6-phosphate + NAD+ <=> D-Glucono-1,5-lactone 6-phosphate + NADH + H+ (R10907, EC 1.1.1.363). Catalysed by glucose-6-phosphate 1-dehydrogenase: zwf.
Step 2: D-Glucono-1,5-lactone 6-phosphate => 6-Phospho-D-gluconate. Reaction R02035 (pgl), as in step 2 of reaction sequence 2.
Step 3: 6-Phospho-D-gluconate => D-Ribulose 5-phosphate. Reaction R01528 or R10221. No gene is listed for this step.
Step 4: D-Ribulose 5-phosphate <=> D-Xylulose 5-phosphate. Reaction R01529 (rpe), as in step 4 of reaction sequence 1.
Step 5: From the product of step 3: D-Ribulose 5-phosphate <=> D-Ribose 5-phosphate. Reaction R01056 (rpiB), as in step 5 of reaction sequence 1.
Step 6: D-Ribose 5-phosphate + D-Xylulose 5-phosphate <=> Sedoheptulose 7-phosphate + D-Glyceraldehyde 3-phosphate. Reaction R01641 (tkt), as in step 3 of reaction sequence 1.
Step 7: Sedoheptulose 7-phosphate + D-Glyceraldehyde 3-phosphate <=> D-Erythrose 4-phosphate + D-Fructose 6-phosphate. Reaction R08575 (tal), as in step 2 of reaction sequence 1.
Step 8: D-Erythrose 4-phosphate + D-Xylulose 5-phosphate <=> D-Fructose 6-phosphate + D-Glyceraldehyde 3-phosphate. Reaction R01067 (tkt), as in step 1 of reaction sequence 1.
Step 9: D-Fructose 6-phosphate <=> alpha-D-Glucose 6-phosphate. alpha-D-Glucose 6-phosphate <=> D-Fructose 6-phosphate (R13199, EC 5.3.1.9). Catalysed by glucose-6-phosphate isomerase: pgi (HMPREF0462_1179).
Step 10: alpha-D-Glucose 6-phosphate <=> beta-D-Glucose 6-phosphate (R02739, EC 5.3.1.9). Catalysed by glucose-6-phosphate isomerase: pgi.

Further reactions:
D-Fructose 1,6-bisphosphate <=> D-Glyceraldehyde 3-phosphate. D-Fructose 1,6-bisphosphate <=> Glycerone phosphate + D-Glyceraldehyde 3-phosphate (R01068, EC 4.1.2.13). Catalysed by fructose-bisphosphate aldolase, class II: fba (HMPREF0462_0231).
D-Ribose 5-phosphate <=> 5-Phospho-alpha-D-ribose 1-diphosphate. ATP + D-Ribose 5-phosphate <=> AMP + 5-Phospho-alpha-D-ribose 1-diphosphate (R01049, EC 2.7.6.1). Catalysed by ribose-phosphate pyrophosphokinase: prs (HMPREF0462_0668).
D-Fructose 1,6-bisphosphate => D-Fructose 6-phosphate. D-Fructose 1,6-bisphosphate + H2O <=> D-Fructose 6-phosphate + Orthophosphate (R00762, EC 3.1.3.11). Catalysed by fructose-1,6-bisphosphatase I: fbp (HMPREF0462_1551).
alpha-D-Glucose 6-phosphate <=> beta-D-Fructose 6-phosphate (R02740, EC 5.3.1.9). Catalysed by glucose-6-phosphate isomerase: pgi.
alpha-D-Ribose 1-phosphate <=> D-Ribose 5-phosphate (R01057, EC 5.4.2.2, 5.4.2.7). Catalysed by phosphopentomutase: deoB (HMPREF0462_1192); phosphomannomutase / phosphoglucomutase: HMPREF0462_1291.
2-Deoxy-D-ribose 1-phosphate <=> 2-Deoxy-D-ribose 5-phosphate (R02749, EC 5.4.2.7). Catalysed by phosphopentomutase: deoB.

Name of this pathway: Pentose phosphate pathway - Helicobacter pylori 83
KEGG pathway hpx00030
Class: Metabolism > Carbohydrate metabolism

The pentose phosphate pathway is a process of glucose turnover that produces NADPH as reducing equivalents and pentoses as essential parts of nucleotides. There are two different phases in the pathway. One is irreversible oxidative phase in which glucose-6P is converted to ribulose-5P by oxidative decarboxylation, and NADPH is generated. The other is reversible non-oxidative phase in which phosphorylated sugars are interconverted to generate xylulose-5P, ribulose-5P, and ribose-5P. Phosphoribosyl pyrophosphate (PRPP) formed from ribose-5P is an activated compound used in the biosynthesis of histidine and purine/pyrimidine nucleotides. This pathway map also shows the Entner-Doudoroff pathway where 6-P-gluconate is dehydrated and then cleaved into pyruvate and glyceraldehyde-3P.

Modules complete in this genome:
PRPP biosynthesis, ribose-5P => PRPP (M00005)
Pentose phosphate pathway, non-oxidative phase, fructose-6P => ribose-5P (M00007)
Entner-Doudoroff pathway, glucose-6P => glyceraldehyde-3P + pyruvate (M00008)
